# Cobalamin transport and metabolism - Brevundimonas sp. GW460-12-10-14-LB2
KEGG pathway brg04980
Organism: Brevundimonas sp. GW460-12-10-14-LB2 (Prokaryotes > Bacteria > Alphaproteobacteria > Brevundimonas)
Projected from a reference pathway through KEGG orthologs, so not all of it need apply to this organism.
Class: Organismal Systems > Digestive system

Interactions and regulation (reference wiring, genes placed by orthology)
- A4249_13860 [MMAB] activates Cob(II)alamin by binding.
- Cobamide coenzyme activates A4249_02485 [MUT]/A4249_02490 [MUT].

Genes
- A4249_13860: cob(I)yrinic acid a c-diamide adenosyltransferase [K00798; EC 2.5.1.17]
- A4249_02485: methylmalonyl-CoA mutase [K01847; EC 5.4.99.2]
- A4249_02490: methylmalonyl-CoA mutase [K01847; EC 5.4.99.2]
- A4249_07935: 5-methyltetrahydrofolate--homocysteine methyltransferase [K00548; EC 2.1.1.13]
- A4249_07940: hypothetical protein [K00548; EC 2.1.1.13]
